Terpenoid backbone biosynthesis in Lactiplantibacillus plantarum
Subsystem of Lactobacillus plantarum strain 10CH (Tjmoutinho/Lactobacillus), a genome-scale metabolic model of Lactiplantibacillus plantarum. It holds 9 reactions and 12 genes.
The model file names no subsystems; reactions are grouped by the subsystem or pathway that their identifiers have in BiGG, VMH, KEGG or MetaCyc, so a group may be only a fragment of its pathway.

1. ATP:(R)-mevalonate 5-phosphotransferase (rxn01607_c), EC 2.7.1.36
   ATP + Mevalonic acid ⇌ ADP + H+ + 5-phosphomevalonate  (cytosol)
   Genes: 1590_._385_._peg_._2338 or (1590_._385_._peg_._1062 or 1590_._385_._peg_._1474)

2. ATP:(R)-5-phosphomevalonate phosphotransferase (rxn02322_c), EC 2.7.4.2
   ATP + H+ + 5-phosphomevalonate ⇌ ADP + 5-diphosphomevalonate  (cytosol)
   Genes: 1590_._385_._peg_._2340

3. ATP:(R)-5-diphosphomevalonate carboxy-lyase (adding ATP; isopentenyl-diphosphate-forming) (rxn00829_c), EC 4.1.1.33
   ATP + 5-diphosphomevalonate → ADP + Phosphate + CO2 + Isopentenyldiphosphate  (cytosol)
   Genes: 1590_._385_._peg_._2339

4. trans,trans-Farnesyl-diphosphate:isopentenyl-diphosphate farnesyltranstransferase (rxn01486_c), EC 2.5.1.29
   Isopentenyldiphosphate + Farnesyldiphosphate → PPi + H+ + Geranylgeranyl diphosphate  (cytosol)
   Genes: (1590_._385_._peg_._286 or 1590_._385_._peg_._726) or 1590_._385_._peg_._727

5. Isopentenyl-diphosphate delta3-delta2-isomerase (rxn00830_c), EC 5.3.3.2
   Isopentenyldiphosphate ⇌ DMAPP  (cytosol)
   Genes: 1590_._385_._peg_._2341

6. Dimethylallyl-diphosphate:isopentenyl-diphosphate (rxn01213_c), EC 2.5.1.1
   Isopentenyldiphosphate + DMAPP → PPi + H+ + Geranyldiphosphate  (cytosol)
   Genes: 1590_._385_._peg_._2940

7. Geranyl-diphosphate:isopentenyl-diphosphate geranyltrans-transferase (rxn01466_c), EC 2.5.1.10
   Isopentenyldiphosphate + Geranyldiphosphate → PPi + H+ + Farnesyldiphosphate  (cytosol)
   Genes: 1590_._385_._peg_._2940 or 1590_._385_._peg_._2940

8. Undecaprenyl diphosphate synthase (rxn09345_c), EC 2.5.1.31
   8 Isopentenyldiphosphate + Farnesyldiphosphate ⇌ 8 PPi + 8 H+ + Bactoprenyl diphosphate  (cytosol)
   Genes: 1590_._385_._peg_._2608

9. (R)-Mevalonate:NAD+ oxidoreductase (CoA-acetylating) (rxn01500_c), EC 1.1.1.88
   2 NAD + CoA + Mevalonic acid ⇌ 2 NADH + 2 H+ + HMG-CoA  (cytosol)
   Genes: 1590_._385_._peg_._1310